galactitol degradation in an organism or community that the file does not name
Subsystem of 4_Group3_ENRICHMENT (AuReMe/MeneVal), a genome-scale metabolic model of an organism or community that the file does not name. It holds 5 reactions and 63 genes.
The model file names no subsystems; reactions are grouped by the subsystem or pathway that their identifiers have in BiGG, VMH, KEGG or MetaCyc, so a group may be only a fragment of its pathway.

reaction | equation | compartment | EC | gene rule | PMID
RXN-16992 | D-tagatofuranose 6-phosphate <-> keto-D-tagatose 6-phosphate | cytosol | - | - | -
Galactitol-1-phosphate 5-dehydrogenase | NAD+ + galactitol 1-phosphate <-> NADH + keto-D-tagatose 6-phosphate + H+ | cytosol | - | c2616 | -
Putative tagatose 6-phosphate kinase agaZ | D-tagatofuranose 6-phosphate + ATP -> D-tagatofuranose 1,6-bisphosphate + H+ + ADP | cytosol | - | (c3887) or (c2620) | -
Tagatose-bisphosphate aldolase gatY | D-tagatofuranose 1,6-bisphosphate -> D-glyceraldehyde 3-phosphate + glycerone phosphate | cytosol | - | (c2621 and c4018) or (c3887) or (c2620) or (c3894) or (c4018) or (c4827) or (c2621) | -
Nitrogen regulatory IIA protein | an [HPr protein]-Nπ-phospho-L-histidine [cytosol] + galactitol [extracellular] -> galactitol 1-phosphate [cytosol] + an [HPr]-L-histidine [cytosol] | several | - | (c1373) or (c2137) or (c1959) or (c2962) or (c0755) or (c2618) or (c2702) or (c2013) or (c5283) or (c2950) or (c3895) or (c3888) or (c2223) or (c1958) or (c2952) or (c5339) or (c2619) or (c3257) or (c4487) or (c4644) or (c4416) or (c4907) or (c4486) or (c4758) or (c2926) or (c2704) or (c5406) or (c3258) or (c4984) or (c4278) or (c2925) or (c3256) or (c4279) or (c4906) or (c2224) or (c1957) or (c3516) or (c3897) or (c3964) or (c3515) or (c3896) or (c0158) or (c3891) or (c2951) or (c4277) or (c2136) or (c3408) or (c4908) or (c4912) or (c2617) or (c2135) or (c2226) or (c2922) or (c4985) or (c0458) or (c5284) | -

Genes: c2616, c2621, c4018, c3887, c2620, c3894, c4827, c1373, c2137, c1959, c2962, c0755, c2618, c2702, c2013, c5283, c2950, c3895, c3888, c2223, c1958, c2952, c5339, c2619, c3257, c4487, c4644, c4416, c4907, c4486, c4758, c2926, c2704, c5406, c3258, c4984, c4278, c2925, c3256, c4279, c4906, c2224, c1957, c3516, c3897, c3964, c3515, c3896, c0158, c3891, c2951, c4277, c2136, c3408, c4908, c4912, c2617, c2135, c2226, c2922, c4985, c0458, c5284